Pathway: Tyrosine metabolism - Bifidobacterium bifidum PRL2010
KEGG pathway bbp00350
Organism: Bifidobacterium bifidum PRL2010 (Prokaryotes > Bacteria > Actinomycetota > Bifidobacterium)
Genes are placed on KEGG's reference pathway by orthology. The organism may not use every step.
Class: Metabolism > Amino acid metabolism

Reactions
- L-Tyrosine <=> 3-(4-Hydroxyphenyl)pyruvate. L-Tyrosine + 2-Oxoglutarate <=> 3-(4-Hydroxyphenyl)pyruvate + L-Glutamate (R00734, EC 2.6.1.1, 2.6.1.9). Catalysed by aspartate aminotransferase: aspC (BBPR_0257); histidinol-phosphate aminotransferase: hisC (BBPR_0525); aspartate aminotransferase: BBPR_0291.
- 3,4-Dihydroxyphenylethyleneglycol <=> 3,4-Dihydroxymandelaldehyde. 3,4-Dihydroxyphenylethyleneglycol + NAD+ <=> 3,4-Dihydroxymandelaldehyde + NADH + H+ (R04880, EC 1.1.1.1). Catalysed by acetaldehyde dehydrogenase / alcohol dehydrogenase: adh2 (BBPR_1563).
